One subsystem of AGORA2 Bacillus cereus MC67, a genome-scale metabolic model of Bacillus cereus MC67, version 2.01: 21 reactions and 55 genes.

- alpha-Amino acid + H2O + NADP+ <-> 2-Oxocarboxylate + NADPH + Ammonium in the cytosol. alpha-amino acid:NADP+ oxidoreductase (deaminating), encoded by II3_RS17420 or WP_002145827.1.
- H2O + L-2-Amino acid + NAD+ <-> 2-Oxocarboxylate + NADH + Ammonium in the cytosol. L-amino-aicd:NAD+ oxidoreductase (deaminating), encoded by II3_RS17420 or WP_002145827.1.
- 2-Oxocarboxylate + H+ <-> Aldehyde + CO2 in the cytosol. 2-Oxo-acid carboxy-lyase, encoded by II3_RS24480.
- Aldehyde + H2O + O2 -> R total + Hydrogen peroxide + H+ in the cytosol. Aldehyde:oxygen oxidoreductase, encoded by WP_002161222.1.
- Amide + H2O <-> R total + Ammonium in the cytosol. Amide hydrolase, encoded by (II3_RS08830 or WP_002159398.1 or WP_002157969.1 or II3_RS00780) or (II3_RS23925 or II3_RS22470 or WP_002161540.1 or WP_002161293.1 or II3_RS21650 or WP_002161142.1).
- Primary alcohol + NAD+ <-> Aldehyde + H+ + NADH in the cytosol. primary_alcohol:NAD+ oxidoreductase, encoded by WP_002158029.1 or II3_RS24220 or II3_RS16350 or WP_002161597.1 or WP_002159032.1 or WP_002161002.1 or II3_RS00905.
- D-Amino acid + H+ + Pyruvate <-> 2-Oxocarboxylate + D-alanine in the cytosol. D-Amino acid:pyruvate aminotransferase, encoded by WP_002159840.1 or WP_002158000.1.
- ADP + beta-L-Aldose 1-phosphate <-> ADP-aldose + phosphate in the cytosol. ADP:alpha-D-aldose-1-phosphate adenylyltransferase, encoded by WP_002158655.1.
- 2,3-bisphosphonato-D-glycerate(5-) + ATP + H+ <-> ADP + Cyclic 2,3-bisphospho-D-glycerate + phosphate in the cytosol. cyclic 2,3-diphosphoglycerate synthase, encoded by WP_002159614.1 or II3_RS10580.
- 2-Deoxyribonucleoside triphosphate + H2O + Oxidized thioredoxin <-> Ribonucleoside triphosphate + Reduced thioredoxin in the cytosol. 2-Deoxyribonucleoside triphosphate:oxydized-thioredoxin 2-oxidoreductase, encoded by WP_002160930.1.
- L-arginine + Glyceraldehyde 3-phosphate <-> H+ + L-N2-(2-Carboxyethyl)arginine + phosphate in the cytosol. D-Glyceraldehyde 3-phosphate phosphatase, encoded by II3_RS12050 or II3_RS11810 or WP_002068497.1 or WP_002159770.1.
- CO2 + H2O <-> H+ + Bicarbonate in the cytosol. Carboxylic Acid Dissociation (EC 4.2.1.1), encoded by II3_RS12845 or WP_002162379.1 or II3_RS28295 or WP_002159926.1 or WP_002160110.1 or II3_RS14220.
- Peptidylproline-(Omega=0) <-> Peptidylproline-(Omega=180) in the cytosol. Peptidylproline Cis-Trans-Isomerase (EC 5.2.1.8), encoded by WP_002158900.1 or WP_002114482.1 or WP_002162300.1 or WP_002159010.1 or WP_002157949.1 or WP_033711172.1.
- 2-Hydroxymethylnaphthalene + NAD+ <-> 2-Naphthaldehyde + H+ + NADH in the cytosol. alcohol:NAD+ oxidoreductase, encoded by WP_002161597.1 or WP_002159032.1 or WP_002158029.1 or II3_RS24220 or II3_RS16350 or WP_002161002.1 or II3_RS00905.
- 1-Hydroxymethylnaphthalene + NAD+ <-> 1-Naphthaldehyde + H+ + NADH in the cytosol. alcohol:NAD+ oxidoreductase, encoded by WP_002159032.1 or WP_002161597.1 or WP_002158029.1 or II3_RS16350 or II3_RS24220 or WP_002161002.1 or II3_RS00905.
- [Acetyl-CoA carboxylase] phosphate + H2O <-> [Acetyl-CoA carboxylase] + H+ + phosphate in the cytosol. [Acetyl-CoA carboxylase] phosphate phosphohydrolase, encoded by WP_002161081.1 or WP_002159779.1.
- Hydrogen peroxide + methanol -> formaldehyde + 2 H2O in the cytosol. Peroxidase (Multiple Substrates) (EC 1.11.1.21, 1.11.1.6, 1.11.1.7), encoded by WP_002158904.1 or WP_002162341.1 or II3_RS22690 or WP_002161334.1 or II3_RS28045 or II3_RS05840 or II3_RS14365.
- Secondary alcohol + NAD+ <-> H+ + Ketone + NADH in the cytosol. Secondary_alcohol:NAD+ oxidoreductase, encoded by WP_002161597.1 or WP_002159032.1 or II3_RS16350 or WP_002158029.1 or II3_RS24220 or WP_002161002.1 or II3_RS00905.
- D-tagatofuranose 6-phosphate(2-) + CTP <-> D-tagatofuranose 1,6-bisphosphate(4-) + CDP + H+ in the cytosol. CTP:D-Tagatose 6-Phosphate 1-Phosphotransferase, encoded by WP_002159650.1 or II3_RS10930 or II3_RS10935.
- D-tagatofuranose 6-phosphate(2-) + ITP(3-) <-> D-tagatofuranose 1,6-bisphosphate(4-) + H+ + IDP(3-) in the cytosol. ITP:D-Tagatose 6-Phosphate 1-Phosphotransferase, encoded by WP_002159650.1 or II3_RS10935 or II3_RS10930.
- Methylmalonate + Hydrogen peroxide + H+ <-> 2-methyl-3-oxopropanoate + H2O + O2 in the cytosol. (S)-Methylmalonate Semialdehyde:Oxygen Oxidoreductase Valine, Leucine And Isoleucine Degradation (EC 1.2.3.1), encoded by WP_002161222.1.

Genes: II3_RS17420, WP_002145827.1, WP_002158655.1, WP_002161222.1, II3_RS08830, WP_002159398.1, WP_002157969.1, II3_RS00780, II3_RS23925, II3_RS22470, WP_002161540.1, WP_002161293.1, II3_RS21650, WP_002161142.1, WP_002159614.1, II3_RS10580, WP_002160930.1, II3_RS12050, II3_RS11810, WP_002068497.1, WP_002159770.1, II3_RS12845, WP_002162379.1, II3_RS28295, WP_002159926.1, WP_002160110.1, II3_RS14220, WP_002158900.1, WP_002114482.1, WP_002162300.1, WP_002159010.1, WP_002157949.1, WP_033711172.1, II3_RS24480, WP_002161597.1, WP_002159032.1, WP_002158029.1, II3_RS24220, II3_RS16350, WP_002161002.1, II3_RS00905, WP_002161081.1, WP_002159779.1, WP_002158904.1, WP_002162341.1, II3_RS22690, WP_002161334.1, II3_RS28045, II3_RS05840, II3_RS14365, WP_002159840.1, WP_002158000.1, WP_002159650.1, II3_RS10930, II3_RS10935

Subsystem: Miscellaneous